Organism: Rattus norvegicus
Category: Metabolite Pathway / Metabolic

Description
A triglyceride (TG, triacylglycerol, TAG, or triacylglyceride) is an ester derived from glycerol and three fatty acids. Triglycerides are the main constituents of body fat in humans and other animals, as well as vegetable fat. They are also present in the blood to enable the bidirectional transference of adipose fat and blood glucose from the liver, and are a major component of human skin oils (Wikipedia). De novo biosynthesis of triglycerides is also known as the phosphatidic acid pathway, and it is mainly associated with the liver and adipose tissue. All membrane-localized enzymes are coloured dark green in the image. First, dihydroxyacetone phosphate (or glycerone phosphate) from glycolysis is used by the cytosolic enzyme glycerol-3-phosphate dehydrogenase [NAD(+)] to synthesize sn-glycerol 3-phosphate. Second, the mitochondrial outer membrane enzyme glycerol-3-phosphate acyltransferase esterifies an acyl-group to the sn-1 position of sn-glycerol 3-phosphate to form 1-acyl-sn-glycerol 3-phosphate (lysophosphatidic acid or LPA). The next three steps are localized to the endoplasmic reticulum membrane. The enzyme 1-acyl-sn-glycerol-3-phosphate acyltransferase converts LPA into phosphatidic acid (1,2-diacyl-sn-glycerol 3-phosphate) by esterifying an acyl-group to the sn-2 position of the glycerol backbone. Next, magnesium-dependent phosphatidate phosphatase catalyzes the conversion of phosphatidic acid into diacylglycerol. Last, the enzyme diacylglycerol O-acyltransferase synthesizes triacylglycerol from diacylglycerol and a fatty acyl-CoA.

Proteins
Glycerol-3-phosphate dehydrogenase [NAD(+)] (Gpd1l, D3ZAP9); Glycerol-3-phosphate acyltransferase 2, mitochondrial (Gpat2, D3ZI76); 1-acylglycerol-3-phosphate O-acyltransferase 1; Lipin 2; Diacylglycerol O-acyltransferase 1 (Dgat1, Q9ERM3)

Metabolites
Adrenoyl-CoA; Coenzyme A; DG(18:4(6Z,9Z,12Z,15Z)/20:0/0:0); Dihydroxyacetone phosphate; Eicosanoyl-CoA; Glycerol 3-phosphate; Hydrogen Ion; LPA(18:4(6Z,9Z,12Z,15Z)/0:0); NAD; NADH; PA(18:4(6Z,9Z,12Z,15Z)/20:0); Phosphate; Stearidonoyl-CoA; TG(18:4(6Z,9Z,12Z,15Z)/20:0/22:4(7Z,10Z,13Z,16Z)); Water

Steps
1. NADH + Dihydroxyacetone phosphate + Hydrogen Ion => NAD + Glycerol 3-phosphate; catalysed by Glycerol-3-phosphate dehydrogenase [NAD(+)], cytoplasmic (Gpd1l)
2. Glycerol 3-phosphate + Stearidonoyl-CoA => Coenzyme A + LPA(18:4(6Z,9Z,12Z,15Z)/0:0); catalysed by Glycerol-3-phosphate acyltransferase 2, mitochondrial (Gpat2)
3. Transport: LPA(18:4(6Z,9Z,12Z,15Z)/0:0) [Mitochondrial Outer Membrane] => LPA(18:4(6Z,9Z,12Z,15Z)/0:0) [Endoplasmic Reticulum Membrane]
4. Eicosanoyl-CoA + LPA(18:4(6Z,9Z,12Z,15Z)/0:0) => Coenzyme A + PA(18:4(6Z,9Z,12Z,15Z)/20:0); catalysed by 1-acylglycerol-3-phosphate O-acyltransferase 1
5. Water + PA(18:4(6Z,9Z,12Z,15Z)/20:0) => DG(18:4(6Z,9Z,12Z,15Z)/20:0/0:0) + Phosphate; catalysed by Lipin 2
6. DG(18:4(6Z,9Z,12Z,15Z)/20:0/0:0) + Adrenoyl-CoA => Coenzyme A + TG(18:4(6Z,9Z,12Z,15Z)/20:0/22:4(7Z,10Z,13Z,16Z)); catalysed by Diacylglycerol O-acyltransferase (Dgat1)

Linked pathways
Glycolysis via Dihydroxyacetone phosphate

References
PMID 15057822, PMID 22673903

Pathway: De Novo Triacylglycerol Biosynthesis TG(18:4(6Z,9Z,12Z,15Z)/20:0/22:4(7Z,10Z,13Z,16Z)) (SMP0091314, PW092334)